Exchange and demand reactions in Achromobacter xylosoxidans
Subsystem of Achromobacter xylosoxidans JMCD_G1434 (cristalzucsd/Achromobacter_xylosoxidans), a genome-scale metabolic model of Achromobacter xylosoxidans. It holds 356 reactions.

Boundary reactions, extracellular, both ways: Phosphate; CO2; Iron (Fe3+); H+; Manganese; Succinate; Fe2+; Zinc; Magnesium; Calcium; Nickel; Copper; Selenate; Co2+; H2O; Molybdate; Sulfate; Ammonium; Potassium; Sodium; Chloride; O2; Tungstate; Selenite.
Boundary reactions, extracellular, leaves the system: L-Methionine; L-Methionine Sulfoxide; N-Acetyl-D-glucosamine; Cellobiose; L-Carnitine; Hypoxanthine; L-Isoleucine; Choline; L-Lactate; L-Leucine; D-Gluconate; Nitrate; Ornithine; L-Glutamine; L-Proline; Glycerol; D-Mannose; Adenine; 4-Aminobutanoate; Acetate; 2-Oxoglutarate; L-Alanine; L-Arginine; L-Aspartate; Pyruvate; Thymidine; D-Ribose; L-Tyrosine; Cytidine; Deoxycytidine; Fumarate; D-Sorbitol; L-Glutamate; Guanine; Biotin; Putrescine; Spermidine; Thymine; Xanthosine; D-Glucose; Allantoin; Uracil; L-Valine; Xanthine; Deoxyguanosine; L-Arabinose; D-Fructose; D-Galactose; D-Xylose; Deoxyuridine; Formate; Glycine; Hydrogen; L-Lysine; L-Serine; Thiamin; L-Tryptophan; Deoxyinosine; FMN; Oxidized glutathione; Trimethylamine N-oxide; Acetaldehyde; Melibiose; Sucrose; Trehalose; Hexadecenoate (n-C16:1); D-Lactate; Tetradecenoate (n-C14:1); Hydrogen sulfide; Reduced glutathione; Meso-2,6-Diaminoheptanedioate; N-Acetylneuraminate; AMP; Dihydroxyacetone; L-Fucose; D-Methionine; L-tartrate; Taurine; Maltopentaose; D-Glyceraldehyde; D-Glucuronate; NMN; Urea; D-Fructose 6-phosphate; L-Rhamnose; Tetradecanoate (n-C14:0); Glycolate; D-Glucose 6-phosphate; 2-Dehydro-3-deoxy-D-gluconate; S-Methyl-L-methionine; D-Galactarate; L-Idonate; Indole; 3-hydroxycinnamic acid; Acetoacetate; N-Acetyl-D-mannosamine; D-Galacturonate; Adenosine; Inosine; Glycerol 3-phosphate; Butyrate (n-C4:0); Lactose; Octadecanoate (n-C18:0); Cob(I)alamin; Nicotinate; Deoxyadenosine; D-Serine; D-Glucosamine 6-phosphate; 1,5-Diaminopentane; Octadecenoate (n-C18:1); Cyanate; D-Galactonate; Glycine betaine; Sulfite; L-Ascorbate; Beta-Alanine; Agmatine; Myo-Inositol hexakisphosphate; Phosphonate; Hexanoate (n-C6:0); L-Lyxose; N-Acetylmuramate; Decanoate (n-C10:0); D-Allose; Octanoate (n-C8:0); Gamma-butyrobetaine; L-Xylulose; GDP; GTP; Trimethylamine; D-Fructuronate; Maltotriose; Cobinamide; Aerobactin; Coprogen; Methane; Adenosylcobalamin; Propionate (n-C3:0); Nitric oxide; Flavin adenine dinucleotide oxidized; Methanol; Fe(III)dicitrate; Fe(III)hydroxamate; Ferrichrome; Fe-enterobactin; Generic ferrioxamine-Fe-III; 3 AMP; Guanosine 3 phosphate; 3 UMP; (R)-Glycerate.
Boundary reactions, extracellular, leaves the system: (enterobacterial common antigen)x4 core oligosaccharide lipid A; D-Malate; Mercury charged 2; Protoheme; Methanesulfonate; 2',3'-Cyclic AMP; 2',3'-Cyclic GMP; 2',3'-Cyclic UMP; Sulfoacetate; Butanesulfonate; Ethanesulfonate; Tyramine; IMP; Fe(III)hydoxamate, unloaded; 2,3-diaminopropionate; Cadmium; Enterochelin; Ferrichrome minus Fe(III); Cys Gly; N,N'-diacetylchitobiose; GMP; Hydrogen peroxide; UMP; Pyridoxamine; Fructoselysine; Phosphoethanolamine KDO(2)-lipid (A); Hepta-acylated core oligosaccharide lipid A (E. coli); Ethanolamine; Hexadecanoate (n-C16:0); D-Glucarate; D-Alanine; D-Mannitol; Maltose; (R)-Pantothenate; L-Asparagine; Citrate; L-Malate; D-Glucosamine; Myo-Inositol; L-Phenylalanine; L-Threonine; Uridine; Dodecanoate (n-C12:0); Alpha-D-Ribose 5-phosphate; Glycerol 2-phosphate; Hepta-acylated KDO(2)-lipid (A); CMP; Maltohexaose; Cytosine; Ethanol; Sn-Glycero-3-phosphoethanolamine; Phenylacetaldehyde; L-Histidine; Dimethyl sulfoxide; (S)-Propane-1,2-diol; Phenylpropanoate; N-Acetyl-D-glucosamine 1-phosphate; Galactitol; D-Glucuronate 1-phosphate; L-Threonine O-3-phosphate; Formaldehyde; Pyridoxine; N-Acetyl-D-galactosamine; Sulfur dioxide; Dimethyl sulfide; N-Acetyl-D-galactosamine 1-phosphate; Hydrogen cyanide; Phosphotyrosine; UDP-N-acetyl-D-glucosamine; UDP-N-acetyl-D-galactosamine; UDPglucose; UDPgalactose; UDP-D-glucuronate; 1,4-alpha-D-glucan; O-Phospho-L-serine; Xanthosine 5'-phosphate; DAMP; DIMP C10H12N4O7P; Isethionic acid; Arsenite; Thiocyanate; Ferric 2,3-dihydroxybenzoylserine; Ferroxamine minus Fe(3); Sn-Glycero-3-phosphocholine; Glycerophosphoglycerol; Sn-Glycero-3-phospho-1-inositol; Glycerophosphoserine; Phenethylamine; 3,4-Dihydroxyphenylacetaldehyde; L-Cysteine; Guanosine; Orotate; 2(alpha-D-Mannosyl)-D-glycerate; L-methionine-R-sulfoxide; DGMP; 4-Hydroxyphenylacetaldehyde; 3-(3-hydroxy-phenyl)propionate; D-Mannose 6-phosphate; Thiosulfate; Nitrous oxide; Maltotetraose; D-Alanyl-D-alanine; DTMP; Lipoate; Pyridoxal; D-Glucose 1-phosphate; L-Prolinylglycine; Beta D-Galactose; DUMP; (R)-Propane-1,2-diol; Superoxide anion; Alpha-D-Galactose 1-phosphate; DCMP; 2',3'-Cyclic CMP; 3 CMP; Urate; Shikimate; Coprogen unloaded (no Fe(III)); Silver; D-Cysteine; O-Acetyl-L-serine; Cu+; Aerobactin minus Fe3; Dopamine; D-tartrate; L-Galactonate; L-Homoserine; D-Carnitine; L-alanine-D-glutamate-meso-2,6-diaminoheptanedioate-D-alanine; 5-Dehydro-D-gluconate; L-alanine-D-glutamate-meso-2,6-diaminoheptanedioate; Psicoselysine; N-Acetyl-D-glucosamine(anhydrous)N-Acetylmuramic acid; Propanal; L-alanine-D-glutamate; 5-Methylthio-D-ribose; L-alanine-L-glutamate; Tetracycline; Minocycline; Arbutin; D-Xylonate; (2R,4S)-2-methyl-2,3,3,4-tetrahydroxytetrahydrofuran; Doxorubicin; 2,3-Dihydroxypropane-1-sulfonate; Cesium ion; Fusidic acid; Methylphosphonic acid; Chloramphenicol; Novobiocin; 2 Deoxy D glucose.
Boundary reactions, extracellular, leaves the system: Sulphoquinovose; 4-aminobenzoyl-glutamate; Rifampin; 1-O-methyl-Beta-D-glucuronate; Quinate; 3-Hydroxypropanoate; 2-Oxobutanoate; Glyoxylate; Glycogen; Gamma-glutamyl-gamma aminobutyric acid; 4-Hydroxybenzoate; Oxalate; N-Acetyl-L-glutamate; D-Glutamate; L-Citrulline; Hydroxylamine; Gly asp L; Gly glu L; L alanylglycine; Gly pro L; Ala L asp L; Ala Gln; Ala L glu L; Ala His; Ala Leu; Ala L Thr L; Gly asn L; Gly Gln; Gly Met; Met L ala L.
Boundary reactions, cytoplasm, leaves the system: Uracil.
Boundary reactions, extracellular, closed by default: Nitrite.